AGORA2 Campylobacter coli 37 05: Zeatin biosynthesis
Organism: Campylobacter coli 37 05
3 reactions and 3 genes.

reaction | equation | compartment | EC | gene rule | PMID
2-Isopentenyl-diphosphate:ATP delta2-isopentenyltransferase | ATP + Dimethylallyl diphosphate + H+ <=> Isopentenyladenosine-5-triphosphate + Diphosphate | cytosol | - | WP_002798868.1 or CCO74_RS02845 | -
O-Acetyl-L-serine acetate-lyase (adding N6-substituted adenine) | O-Acetyl-L-serine + trans-Zeatin <=> Acetate + H+ + Lupinate | cytosol | - | WP_002781555.1 | -
2-Isopentenyl-diphosphate:ADP delta2-isopentenyltransferase | ADP + Dimethylallyl diphosphate + H+ <=> Isopnetenyladenosine-5-diphosphate + Diphosphate | cytosol | - | WP_002798868.1 or CCO74_RS02845 | -